Organism: Homo sapiens
Category: Metabolic

Summary:
A triglyceride (TG, triacylglycerol, TAG, or triacylglyceride) is an ester derived from glycerol and three fatty acids. Triglycerides are the main constituents of body fat in humans and other animals, as well as vegetable fat. They are also present in the blood to enable the bidirectional transference of adipose fat and blood glucose from the liver, and are a major component of human skin oils. (Wikipedia) De novo biosynthesis of triglycerides is also known as the phosphatidic acid pathway, and it is mainly associated with the liver and adipose tissue. All membrane-localized enzymes are coloured dark green in the image. First, dihydroxyacetone phosphate (or glycerone phosphate) from glycolysis is used by the cytosolic enzyme glycerol-3-phosphate dehydrogenase [NAD(+)] to synthesize sn-glycerol 3-phosphate. Second, the mitochondrial outer membrane enzyme glycerol-3-phosphate acyltransferase esterifies an acyl-group to the sn-1 position of sn-glycerol 3-phosphate to form 1-acyl-sn-glycerol 3-phosphate (lysophosphatidic acid or LPA). The next three steps are localized to the endoplasmic reticulum membrane. The enzyme 1-acyl-sn-glycerol-3-phosphate acyltransferase converts LPA into phosphatidic acid (1,2-diacyl-sn-glycerol 3-phosphate) by esterifying an acyl-group to the sn-2 position of the glycerol backbone. Next, magnesium-dependent phosphatidate phosphatase catalyzes the conversion of phosphatidic acid into diacylglycerol. Last, the enzyme diacylglycerol O-acyltransferase synthesizes triacylglycerol from diacylglycerol and a fatty acyl-CoA.

Proteins:
Glycerol-3-phosphate acyltransferase 1, mitochondrial (GPAM, Q9HCL2); Glycerol-3-phosphate dehydrogenase [NAD(+)], cytoplasmic (GPD1, P21695); 1-acyl-sn-glycerol-3-phosphate acyltransferase alpha (AGPAT1, Q99943); Diacylglycerol O-acyltransferase 1 (DGAT1, O75907); Phosphatidate phosphatase LPIN1 (LPIN1, Q14693)

Metabolites:
Coenzyme A; DG(14:0/16:0/0:0); Dihomo-gamma-Linolenoyl-CoA; Dihydroxyacetone phosphate; Glycerol 3-phosphate; Hydrogen Ion; LPA(14:0/0:0); NAD; NADH; PA(14:0/16:0); Palmityl-CoA; Phosphate; TG(14:0/16:0/20:3(8Z,11Z,14Z)); Tetradecanoyl-CoA; Water

Reactions:
1. NADH + Dihydroxyacetone phosphate + Hydrogen Ion => NAD + Glycerol 3-phosphate; catalyst: Glycerol-3-phosphate dehydrogenase [NAD(+)], cytoplasmic (GPD1)
2. Tetradecanoyl-CoA + Glycerol 3-phosphate => Coenzyme A + LPA(14:0/0:0); catalyst: Glycerol-3-phosphate acyltransferase 1, mitochondrial (GPAM)
3. Palmityl-CoA + LPA(14:0/0:0) => Coenzyme A + PA(14:0/16:0); catalyst: 1-acyl-sn-glycerol-3-phosphate acyltransferase alpha (AGPAT1)
4. Water + PA(14:0/16:0) => DG(14:0/16:0/0:0) + Phosphate; catalyst: Phosphatidate phosphatase LPIN1 (LPIN1)
5. Dihomo-gamma-Linolenoyl-CoA + DG(14:0/16:0/0:0) => TG(14:0/16:0/20:3(8Z,11Z,14Z)) + Coenzyme A; catalyst: Diacylglycerol O-acyltransferase 1 (DGAT1)

Linked pathways:
Glycolysis via Dihydroxyacetone phosphate

References:
PMID 18238778, PMID 21873652, PMID 16214399, PMID 8944226, PMID 24549054, PMID 7772607, PMID 14702039, PMID 17974005

Pathway: De Novo Triacylglycerol Biosynthesis TG(14:0/16:0/20:3(8Z,11Z,14Z)) (SMP0032416, PW033315)